Glutathione metabolism in Escherichia coli PA9
Subsystem of AGORA2 Escherichia coli PA9, a genome-scale metabolic model of Escherichia coli PA9, version 2.01. It holds 8 reactions and 14 genes.

- L-3-Cyanoalanine + L-glutamate + proton <=> gamma-Glutamyl-beta-cyanoalanine + Water in the cytosol. (5-Glutamyl)-peptide:amino-acid 5-glutamyltransferase (EC 2.3.2.2), encoded by ECPA9_RS04850. MetaNetX MNXR74185.
- L-3-Cyanoalanine + L-glutamate + 2 proton => gamma-Glutamyl-3-aminopropiononitrile + Carbon dioxide + Water in the cytosol. (5-Glutamyl)-peptide:amino-acid 5-glutamyltransferase (EC 2.3.2.2), encoded by ECPA9_RS04850. MetaNetX MNXR79647.
- L-cysteinylglycine + Water => L-cysteine + Glycine in the cytosol. Alanyl Aminopeptidase (Cys-Gly) (EC 3.4.11.1, 3.4.11.2, 3.4.11.23, 3.4.13.-, 3.4.13.18), encoded by ECPA9_RS23660 or ECPA9_RS00385 or ECPA9_RS09675 or ECPA9_RS19660 or ECPA9_RS23165 or (ECPA9_RS29035 or ECPA9_RS29030) or ECPA9_RS09030 or (ECPA9_RS29035 or ECPA9_RS29030 or ECPA9_RS24835). Rhea 28786; KEGG R00899; MetaNetX MNXR95828.
- ATP + L-cysteine + L-glutamate => ADP + gamma-L-Glutamyl-L-cysteine + proton + hydrogenphosphate in the cytosol. Gamma-Glutamylcysteine Synthetase (EC 6.3.2.2), encoded by ECPA9_RS08385. Rhea 13288; KEGG R00894; MetaNetX MNXR100074.
- ATP + gamma-L-Glutamyl-L-cysteine + Glycine => ADP + Reduced glutathione + proton + hydrogenphosphate in the cytosol. Glutathione Synthetase (EC 6.3.2.3), encoded by ECPA9_RS07075. Rhea 13560; KEGG R00497; MetaNetX MNXR100450.
- 2 Reduced glutathione + Hydrogen peroxide => Oxidized glutathione + 2 Water in the cytosol. Glutathione Peroxidase (EC 1.11.1.9), encoded by ECPA9_RS14105. MetaNetX MNXR2828.
- 2 Reduced glutathione + Nicotinamide adenine dinucleotide phosphate <=> Oxidized glutathione + proton + Nicotinamide adenine dinucleotide phosphate - reduced in the cytosol. glutathione disulfide reductase (EC 1.8.1.7), encoded by ECPA9_RS04465. MetaNetX MNXR2826.
- L-cysteinylglycine + L-glutamate => Reduced glutathione + Water in the cytosol. Gamma-glutamyltransferase (EC 2.3.2.2), encoded by ECPA9_RS04850. MetaNetX MNXR31648.